One subsystem of EMBL GEMs Bacillus clausii KSM K16, a genome-scale metabolic model of Bacillus clausii KSM K16: 4 reactions.
The model file names no subsystems; reactions are grouped by the subsystem or pathway that their identifiers have in BiGG, VMH, KEGG or MetaCyc, so a group may be only a fragment of its pathway.

- Undecaprenyl phosphate + UDPgalactose => UMP + Undecaprenyl-diphosphate-galactose in the cytosol. Galactosyltransferase LPS O antigen biosynthesis, no gene assigned.
- DTDP-L-rhamnose + Undecaprenyl-diphosphate-galactose => DTDP + H+ + Undecaprenyl-diphosphate-galactose-rhamnose in the cytosol. Rhamnosyl transferase LPS O antigen biosynthesis, no gene assigned.
- GDP-D-mannose + Undecaprenyl-diphosphate-galactose-rhamnose => GDP + H+ + Undecaprenyl-diphosphate-galactose-rhamnose-mannose in the cytosol. Mannosyl transferase LPS O antigen biosynthesis, no gene assigned.
- Undecaprenyl-diphosphate-galactose-rhamnose-mannose + CDP-abequose => CDP + H+ + Undecaprenyl diphosphate galactose-rhamnose-mannose-abequose in the cytosol. Abequosyl transferase LPS O antigen biosynthesis, no gene assigned.

Subsystem: Lipopolysaccharide Biosynthesis / Recycling